553190.4 (emmamglass/PATHGENN): genome-scale metabolic model of Gardnerella vaginalis 409-05
File 553190.4.sbml in the GitHub repository emmamglass/PATHGENN.

The model has 619 reactions, 681 metabolites and 373 genes. Metabolites by compartment: cytosol 642, extracellular 39.
The model file names no subsystems; reactions are grouped by the subsystem or pathway that their identifiers have in BiGG, VMH, KEGG or MetaCyc, so a group may be only a fragment of its pathway.

Subsystems (reactions, genes):
- Purine metabolism: 63, 60
- Reactions with no subsystem: 60, 40
- Exchange and demand reactions: 49, 0
- Transport: 37, 0
- Pyrimidine metabolism: 36, 36
- Fatty acid biosynthesis: 34, 6
- Cysteine and methionine metabolism: 21, 20
- Glycolysis / Gluconeogenesis: 15, 20
- Phenylalanine, tyrosine and tryptophan biosynthesis: 14, 14
- Glycine, serine and threonine metabolism: 14, 13
- Pentose phosphate pathway: 14, 17
- One carbon pool by folate: 14, 9
- Alanine, aspartate and glutamate metabolism: 12, 16
- Arginine and proline metabolism: 11, 9
- Folate biosynthesis: 11, 8
- Nicotinate and nicotinamide metabolism: 10, 14
- Terpenoid backbone biosynthesis: 9, 6
- Starch and sucrose metabolism: 9, 15
- Pantothenate and CoA biosynthesis: 9, 5
- Thiamine metabolism: 8, 5
- Porphyrin and chlorophyll metabolism: 8, 11
- Phenylalanine metabolism: 8, 11
- Amino sugar and nucleotide sugar metabolism: 7, 6
- Drug metabolism - other enzymes: 6, 5
- Peptidoglycan biosynthesis: 6, 6
- Tyrosine metabolism: 5, 4
- Glycerophospholipid metabolism: 5, 5
- Lysine biosynthesis: 4, 6
- Glycerolipid metabolism: 4, 6
- Galactose metabolism: 4, 6
- Selenocompound metabolism: 4, 11
- Aminobenzoate degradation: 4, 3
- Pyruvate metabolism: 4, 4
- Propanoate metabolism: 4, 4
- Fructose and mannose metabolism: 4, 4
- Carbon fixation in photosynthetic organisms: 4, 3
- Glutathione metabolism: 4, 2
- Valine, leucine and isoleucine degradation: 4, 3
- Methane metabolism: 3, 3
- D-Glutamine and D-glutamate metabolism: 3, 3
- Citrate cycle (TCA cycle): 3, 4
- Valine, leucine and isoleucine biosynthesis: 3, 3
- Riboflavin metabolism: 3, 3
- Streptomycin biosynthesis: 3, 3
- Biotin metabolism: 2, 2
- Vitamin B6 metabolism: 2, 2
- Ubiquinone and other terpenoid-quinone biosynthesis: 2, 3
- D-Alanine metabolism: 2, 4
- Butanoate metabolism: 2, 2
- Sphingolipid metabolism: 2, 2
- Cyanoamino acid metabolism: 2, 2
- Sulfur metabolism: 2, 1
- Aminoacyl-tRNA biosynthesis: 2, 4
- Taurine and hypotaurine metabolism: 2, 2
- Chloroalkane and chloroalkene degradation: 2, 2
- Naphthalene degradation: 2, 1
- Fatty Acid Degradation: 2, 2
- Nitrogen metabolism: 2, 4
- Glyoxylate and dicarboxylate metabolism: 2, 2
- molybdenum cofactor biosynthesis: 2, 3
- Inositol phosphate metabolism: 2, 1
- Ascorbate and aldarate metabolism: 1, 4
- superpathway of seleno-compound metabolism: 1, 2
- cyanate degradation: 1, 1
- lactose degradation II: 1, 1
- Phenylpropanoid biosynthesis: 1, 2
- enterobacterial common antigen biosynthesis: 1, 1
- Biosynthesis of ansamycins: 1, 1
- Chlorocyclohexane and chlorobenzene degradation: 1, 1
- Styrene degradation: 1, 2
- Tryptophan metabolism: 1, 2
- Pentose and glucuronate interconversions: 1, 1
- ribose phosphorylation: 1, 1
- Glycosphingolipid biosynthesis - ganglio series: 1, 1
- N-Glycan biosynthesis: 1, 1
- Butirosin and neomycin biosynthesis: 1, 1
- Histidine metabolism: 1, 1
- Synthesis and degradation of ketone bodies: 1, 1
- Steroid hormone biosynthesis: 1, 1
- Fatty acid elongation: 1, 1
- Limonene and pinene degradation: 1, 1
- Caprolactam degradation: 1, 1
- glycerol degradation V: 1, 1
- iron reduction and absorption: 1, 0
- Benzoate degradation: 1, 0
- thiosulfate oxidation II (via tetrathionate): 1, 0
- L-cysteine degradation II: 1, 0
- oxalate biosynthesis: 1, 0
- Toluene degradation: 1, 0

Biomass reaction Biomass Reaction: 0.4 Protein biosynthesis + 0.15 RNA transcription + 0.05 DNA replication + 0.05 Lipid + 0.2 Cofactor Pool + 20 H2O + 20 ATP => Biomass + 20 ADP + 20 Phosphate